superpathway of chorismate metabolism in Lentilactobacillus kefiri DSM 20587 = JCM 5818
Subsystem of Lactobacillus kefiri DSM 20587 = JCM 5818 (Tjmoutinho/Lactobacillus), a genome-scale metabolic model of Lentilactobacillus kefiri DSM 20587 = JCM 5818. It holds 3 reactions and 1 gene.
The model file names no subsystems; reactions are grouped by the subsystem or pathway that their identifiers have in BiGG, VMH, KEGG or MetaCyc, so a group may be only a fragment of its pathway.

reaction | equation | compartment | EC | gene rule | PMID
GTP 7,8-8,9-dihydrolase | H2O + GTP → Formate + H+ + 7,8-Dihydroneopterin 3'-triphosphate | cytosol | 3.5.4.16 | 1423764_._4_._peg_._443 | -
1,4-dihydroxy-2-naphthoate octaprenyltransferase | 1-4-Dihydroxy-2-naphthoate + Farnesylfarnesylgeraniol → CO2 + PPi + 2-Demethylmenaquinol 8 | cytosol | 2.5.1.74 | - | -
S-adenosylmethione:2-demthylmenaquinole methyltransferase (menaquinone 8) | S-Adenosyl-L-methionine + 2-Demethylmenaquinol 8 → S-Adenosyl-homocysteine + H+ + Menaquinol 8 | cytosol | 2.1.1.163 | - | -